output_orthofinder_from_CFT073 (PaulineGHG/aucomana): 3,8-divinyl-chlorophyllide a biosynthesis I (aerobic, light-dependent)
Organism: an organism or community that the file does not name
3 reactions and 4 genes.

- uroporphyrinogen-III + 4 H+ -> coproporphyrinogen III + 4 CO2 in the cytosol. Uroporphyrinogen decarboxylase, encoded by EC042_4364.
- coproporphyrinogen III + 2 H+ + dioxygen -> 2 CO2 + 2 H2O + protoporphyrinogen IX in the cytosol. Coproporphyrinogen III oxidase, aerobic, encoded by EC042_2644.
- protoporphyrinogen IX + 3 dioxygen -> protoporphyrin IX + 3 hydrogen peroxide in the cytosol. Protoporphyrinogen oxidase, encoded by (EC042_4228) or (EC042_4177).

Genes: EC042_4228, EC042_4177, EC042_2644, EC042_4364